One subsystem of 160422_test (tlawrence3/Tasmanian-Devil), a genome-scale metabolic model of Saccharomyces cerevisiae S288C: 6 reactions and 9 genes.
The model file names no subsystems; reactions are grouped by the subsystem or pathway that their identifiers have in BiGG, VMH, KEGG or MetaCyc, so a group may be only a fragment of its pathway.

1. Cysteine synthase, EC 2.5.1.47, 2.5.1.65
   O Acetyl L serine + Hydrogen_sulfide → Acetate + L_Cysteine + H  (cytosol)
   Genes: MCY1 [YGR012W]

2. Sulfate adenylyltransferase  ADP, EC 2.7.7.5
   ADP + H + Sulfate ⇌ Adenosine 5 phosphosulfate + Phosphate  (cytosol)
   Genes: APA1 [YCL050C]

3. Adenylyl-sulfate kinase, EC 2.7.1.25
   Adenosine 5 phosphosulfate + ATP → ADP + H + 3 Phosphoadenylyl sulfate  (cytosol)
   Genes: MET14 [YKL001C]

4. Phosphoadenylyl-sulfate reductase (thioredoxin), EC 1.8.4.8
   3 Phosphoadenylyl sulfate + Reduced_thioredoxin → 2 H + Adenosine 3 5 bisphosphate + Sulfite + Oxidized_thioredoxin  (cytosol)
   Genes: (MET16 [YPR167C] and TRX1 [YLR043C]) or (MET16 [YPR167C] and TRX2 [YGR209C])

5. 3',5'-bisphosphate nucleotidase, EC 3.1.3.7, 3.1.3.97
   H2O + Adenosine 3 5 bisphosphate → AMP + Phosphate  (cytosol)
   Genes: MET22 [YOL064C]

6. Sulfite reductase (NADPH2), EC 1.8.1.2
   3 H2O + Hydrogen_sulfide + 3 NADP+ ⇌ 5 H + 3 Nicotinamide adenine dinucleotide phosphate reduced + Sulfite  (cytosol)
   Genes: MET10 [YFR030W] or MET5 [YJR137C]

Subsystem: Cysteine Metabolism